AGORA2 Streptococcus pneumoniae 7286 06: Butanoate metabolism
Organism: Streptococcus pneumoniae 7286 06
4 reactions and 6 genes.

- (S)-2-Acetolactate + H+ -> (R)-Acetoin + CO2 in the cytosol. acetolactate decarboxylase (EC 4.1.1.5), encoded by SPAR128_RS06915.
- (R)-Acetoin + CoA + NAD+ <-> Acetaldehyde + Acetyl-CoA + H+ + NADH in the cytosol. acetoin dehydrogenase complex (EC 2.3.1.190), encoded by SPAR128_RS06090 and SPAR128_RS06080 and SPAR128_RS06075 and SPAR128_RS06085.
- R R 2 3 Butanediol + NAD+ <-> (R)-Acetoin + H+ + NADH in the cytosol. R R butanediol dehydrogenase (EC 1.1.1.4), encoded by SPAR128_RS05160.
- (S,S)-2,3-Butanediol + NAD+ <-> (S)-Acetoin + H+ + NADH in the cytosol. (S,S)-Butane-2,3-diol:NAD+ oxidoreductase (EC 1.1.1.76), encoded by SPAR128_RS05160.

Genes: SPAR128_RS06915, SPAR128_RS06090, SPAR128_RS06080, SPAR128_RS06075, SPAR128_RS06085, SPAR128_RS05160